AGORA2 Staphylococcus aureus A6300: Glycine, serine, alanine, and threonine metabolism
Organism: Staphylococcus aureus A6300
22 reactions and 23 genes.

1. aspartate kinase, irreversible (ASPKi)
   L-aspartate + ATP => 4-Phospho-L-aspartate + ADP  (cytosol)
   Genes: 553571.3.2482.peg or 553571.3.2549.peg

2. aspartate-semialdehyde dehydrogenase (ASAD), EC 1.2.1.11
   L-Aspartate 4-semialdehyde + Nicotinamide adenine dinucleotide phosphate + hydrogenphosphate <=> 4-Phospho-L-aspartate + proton + Nicotinamide adenine dinucleotide phosphate - reduced  (cytosol)
   Genes: 553571.3.2481_2.peg

3. choline dehydrogenase (CHOLD), EC 1.1.1.-, 1.1.1.1
   Choline + Nicotinamide adenine dinucleotide => betaine aldehyde + proton + Nicotinamide adenine dinucleotide - reduced  (cytosol)
   Genes: SAIG_RS07195

4. betaine-aldehyde dehydrogenase (BETALDHx), EC 1.2.1.8
   betaine aldehyde + Water + Nicotinamide adenine dinucleotide => glycine betaine + 2 proton + Nicotinamide adenine dinucleotide - reduced  (cytosol)
   Genes: SAIG_RS07190

5. betaine-aldehyde dehydrogenase (BETALDHy), EC 1.2.1.8
   betaine aldehyde + Water + Nicotinamide adenine dinucleotide phosphate => glycine betaine + 2 proton + Nicotinamide adenine dinucleotide phosphate - reduced  (cytosol)
   Genes: SAIG_RS07190

6. glycerate dehydrogenase (GLYD), EC 1.1.1.29
   proton + 3-hydroxypyruvate + Nicotinamide adenine dinucleotide - reduced <=> D-glycerate + Nicotinamide adenine dinucleotide  (cytosol)
   Genes: SAIG_RS16200 or SAIG_RS12985

7. Glycerate dehydrogenase (NADP) (GLYDy), EC 1.1.1.79, 1.1.1.81
   proton + 3-hydroxypyruvate + Nicotinamide adenine dinucleotide phosphate - reduced <=> D-glycerate + Nicotinamide adenine dinucleotide phosphate  (cytosol)
   Genes: SAIG_RS12985 or SAIG_RS16200

8. homoserine dehydrogenase (NADH) (HSDx), EC 1.1.1.3
   L-homoserine + Nicotinamide adenine dinucleotide <=> L-Aspartate 4-semialdehyde + proton + Nicotinamide adenine dinucleotide - reduced  (cytosol)
   Genes: 553571.3.2548.peg

9. homoserine dehydrogenase (NADPH) (HSDy), EC 1.1.1.3
   L-homoserine + Nicotinamide adenine dinucleotide phosphate <=> L-Aspartate 4-semialdehyde + proton + Nicotinamide adenine dinucleotide phosphate - reduced  (cytosol)
   Genes: 553571.3.2548.peg

10. homoserine kinase (HSK), EC 2.7.1.39
   ATP + L-homoserine => ADP + proton + O-phosphonato-L-homoserine(2-)  (cytosol)
   Genes: 553571.3.2546_6.peg

11. Threonine Synthase (THRS), EC 4.2.3.1
   Water + O-phosphonato-L-homoserine(2-) => hydrogenphosphate + L-threonine  (cytosol)
   Genes: 553571.3.2547.peg

12. Threonine aldolase (THRAi)
   L-threonine => Acetaldehyde + Glycine  (cytosol)
   Genes: 553571.3.2560.peg

13. glycine-cleavage complex (GCCa), EC 1.4.4.2
   Glycine + proton + Lipoylprotein => S-Aminomethyldihydrolipoylprotein + Carbon dioxide  (cytosol)
   Genes: SAIG_RS13875 or SAIG_RS13880

14. glycine cleavage complex (GCCb), EC 2.1.2.10
   S-Aminomethyldihydrolipoylprotein + 5,6,7,8-Tetrahydrofolate => Dihydrolipolprotein + 5,10-Methylenetetrahydrofolate + Ammonium  (cytosol)
   Genes: SAIG_RS13885 and SAIG_RS08645

15. glycine-cleavage complex (GCCc), EC 1.8.1.4
   Dihydrolipolprotein + Nicotinamide adenine dinucleotide => proton + Lipoylprotein + Nicotinamide adenine dinucleotide - reduced  (cytosol)
   Genes: (unknown gene and SAIG_RS08645) or (SAIG_RS08645 and SAIG_RS13875 and SAIG_RS13880)

16. Glycine Hydroxymethyltransferase, Reversible (GHMT2r), EC 2.1.2.1
   L-serine + 5,6,7,8-Tetrahydrofolate <=> Glycine + Water + 5,10-Methylenetetrahydrofolate  (cytosol)
   Genes: 553571.3.701.peg

17. glycine C-acetyltransferase irreversible (GLYATi)
   Acetyl-CoA + Glycine => L-2-amino-3-oxobutanoic acid + Coenzyme A  (cytosol)
   Genes: 553571.3.1357_4.peg

18. L-threonine dehydrogenase (THRD), EC 1.1.1.103
   Nicotinamide adenine dinucleotide + L-threonine => L-2-amino-3-oxobutanoic acid + proton + Nicotinamide adenine dinucleotide - reduced  (cytosol)
   Genes: 553571.3.1354.peg

19. L-Threonine Deaminase (THRD_L), EC 4.3.1.19
   L-threonine => 2-Oxobutanoate + Ammonium  (cytosol)
   Genes: 553571.3.2436_2.peg or 553571.3.446_3.peg

20. 3-Phospho-D-glycerateNAD+ 2-oxidoreductase (PGCDr), EC 1.1.1.95
   3-Phospho-D-glycerate + Nicotinamide adenine dinucleotide <=> 3-phosphonatooxypyruvate(3-) + proton + Nicotinamide adenine dinucleotide - reduced  (cytosol)
   Genes: SAIG_RS09810

21. Phosphoserine Transaminase (PSERT), EC 2.6.1.52
   3-phosphonatooxypyruvate(3-) + L-glutamate => 2-Oxoglutarate + O-Phospho-L-serine  (cytosol)
   Genes: 553571.3.997_3.peg

22. Phosphoserine Phosphatase (L-Serine) (PSP_L), EC 3.1.3.3
   Water + O-Phospho-L-serine => hydrogenphosphate + L-serine  (cytosol)
   Genes: 553571.3.999_4.peg